One subsystem of LF_bin_7_pep (JianfengLiu1/Biohydrogen_GEMs_iMeta), a genome-scale metabolic model of an organism or community that the file does not name: 12 reactions and 8 genes.
The model file names no subsystems; reactions are grouped by the subsystem or pathway that their identifiers have in BiGG, VMH, KEGG or MetaCyc, so a group may be only a fragment of its pathway.

1. N-Acetylneuraminate pyruvate-lyase, EC 2.5.1.56
   N-Acetyl-D-mannosamine + H2O + Phosphoenolpyruvate ⇌ N-Acetylneuraminate + Phosphate  (cytosol)

2. Murein D,D-carboxypeptidase (murein5p3p) (periplasm), EC 3.4.16.4
   H2O + Two linked disacharide pentapeptide and tripeptide murein units (uncrosslinked, middle of chain) → D-Alanine + Two linked disacharide tetrapeptide and tripeptide murein units (uncrosslinked, middle of chain)  (periplasm)
   Genes: LF_bin_7_GM000610

3. Murein polymerizing transglycosylase
   2 Undecaprenyl-diphospho-N-acetylmuramoyl-(N-acetylglucosamine)-L-ala-D-glu-meso-2,6-diaminopimeloyl-D-ala-D-ala [cytosol] → 2 H+ [cytosol] + Two linked disacharide pentapeptide murein units (uncrosslinked, middle of chain) [periplasm] + 2 Undecaprenyl diphosphate [cytosol]
   Genes: LF_bin_7_GM000096 or LF_bin_7_GM000158 or LF_bin_7_GM000762 or (LF_bin_7_GM000154 and LF_bin_7_GM000762) or (LF_bin_7_GM000762 and LF_bin_7_GM001184) or (LF_bin_7_GM000051 and LF_bin_7_GM000762 and LF_bin_7_GM001184) or (LF_bin_7_GM000096 and LF_bin_7_GM000762 and LF_bin_7_GM001184)

4. Murein crosslinking transpeptidase 1A:(A2pm->D-ala) (periplasm)
   Two linked disacharide pentapeptide murein units (uncrosslinked, middle of chain) → D-Alanine + Two disacharide linked murein units, pentapeptide crosslinked tetrapeptide (A2pm->D-ala) (middle of chain)  (periplasm)
   Genes: LF_bin_7_GM000096 or LF_bin_7_GM001185

5. Murein D,D-carboxypeptidase (murein5px4p) (periplasm), EC 3.4.16.4
   H2O + Two disacharide linked murein units, pentapeptide crosslinked tetrapeptide (A2pm->D-ala) (middle of chain) → D-Alanine + Two disacharide linked murein units, tetrapeptide corsslinked tetrapeptide (A2pm->D-ala) (middle of chain)  (periplasm)
   Genes: LF_bin_7_GM000610

6. Murein crosslinking transpeptidase 1B:(A2pm->A2pm) (periplasm)
   Two linked disacharide pentapeptide murein units (uncrosslinked, middle of chain) → D-Alanyl-D-alanine + Two disacharide linked murein units, pentapeptide corsslinked tripeptide (A2pm->A2pm) (middle of chain)  (periplasm)
   Genes: LF_bin_7_GM000096 or LF_bin_7_GM001185

7. Murein D,D-carboxypeptidase (murein5p5p) (periplasm), EC 3.4.16.4
   H2O + Two linked disacharide pentapeptide murein units (uncrosslinked, middle of chain) → D-Alanine + Two linked disacharide pentapeptide and tetrapeptide murein units (uncrosslinked, middle of chain)  (periplasm)
   Genes: LF_bin_7_GM000610

8. Murein D,D-carboxypeptidase (murein5p4p) (periplasm), EC 3.4.16.4
   H2O + Two linked disacharide pentapeptide and tetrapeptide murein units (uncrosslinked, middle of chain) → D-Alanine + Two linked disacharide tetrapeptide murein units (uncrosslinked, middle of chain)  (periplasm)
   Genes: LF_bin_7_GM000610

9. Murein L,D-carboxypeptidase (murein4p4p) (periplasm), EC 3.4.17.13
   H2O + Two linked disacharide tetrapeptide murein units (uncrosslinked, middle of chain) → D-Alanine + Two linked disacharide tetrapeptide and tripeptide murein units (uncrosslinked, middle of chain)  (periplasm)

10. Murein polymerizing transglycosylase 2 (three linked units)
   Two linked disacharide pentapeptide murein units (uncrosslinked, middle of chain) [periplasm] + Undecaprenyl-diphospho-N-acetylmuramoyl-(N-acetylglucosamine)-L-ala-D-glu-meso-2,6-diaminopimeloyl-D-ala-D-ala [cytosol] → H+ [cytosol] + Three linked disacharide pentapeptide murein units (uncrosslinked, middle of chain) [periplasm] + Undecaprenyl diphosphate [cytosol]
   Genes: LF_bin_7_GM000762 or (LF_bin_7_GM000154 and LF_bin_7_GM000762) or (LF_bin_7_GM000762 and LF_bin_7_GM001184) or (LF_bin_7_GM000051 and LF_bin_7_GM000762 and LF_bin_7_GM001184) or (LF_bin_7_GM000096 and LF_bin_7_GM000762 and LF_bin_7_GM001184)

11. Murein crosslinking transpeptidase 1A:(A2pm->D-ala) (periplasm)
   Three linked disacharide pentapeptide murein units (uncrosslinked, middle of chain) → 2 D-Alanine + Three disacharide linked murein units (pentapeptide crosslinked tetrapeptide (A2pm->D-ala) tetrapeptide corsslinked tetrapeptide (A2pm->D-ala)) (middle of chain)  (periplasm)
   Genes: LF_bin_7_GM000096 or LF_bin_7_GM001185

12. Murein D,D-carboxypeptidase (murein5px4px4p) (periplasm), EC 3.4.16.4
   H2O + Three disacharide linked murein units (pentapeptide crosslinked tetrapeptide (A2pm->D-ala) tetrapeptide corsslinked tetrapeptide (A2pm->D-ala)) (middle of chain) → D-Alanine + Three disacharide linked murein units (tetrapeptide crosslinked tetrapeptide (A2pm->D-ala) & tetrapeptide corsslinked tetrapeptide (A2pm->D-ala)) (middle of chain)  (periplasm)
   Genes: LF_bin_7_GM000610

Genes: LF_bin_7_GM000096, LF_bin_7_GM001185, LF_bin_7_GM000610, LF_bin_7_GM000158, LF_bin_7_GM000762, LF_bin_7_GM000154, LF_bin_7_GM001184, LF_bin_7_GM000051

Subsystem: Murein Biosynthesis